1263072.0 (lanl/friendlyNets): Glycolysis / Gluconeogenesis
Organism: Dialister invisus CAG:218
9 reactions and 11 genes.
The model file names no subsystems; reactions are grouped by the subsystem or pathway that their identifiers have in BiGG, VMH, KEGG or MetaCyc, so a group may be only a fragment of its pathway.

1. D-Glyceraldehyde-3-phosphate:NAD+ oxidoreductase(phosphorylating) (rxn00781_c0), EC 1.2.1.12, 1.2.1.59
   NAD + Phosphate + Glyceraldehyde3-phosphate <=> NADH + 1,3-Bisphospho-D-glycerate + H+  (cytosol)
   Genes: CCZ55138.1

2. ATP:3-phospho-D-glycerate 1-phosphotransferase (rxn01100_c0), EC 2.7.2.3
   3-Phosphoglycerate + ATP <=> ADP + 1,3-Bisphospho-D-glycerate  (cytosol)
   Genes: CCZ55137.1

3. beta-D-Glucose 6-phosphate ketol-isomerase (rxn02380_c0), EC 5.3.1.9
   beta-D-Glucose 6-phosphate <=> D-fructose-6-phosphate  (cytosol)
   Genes: CCZ53132.1

4. (S)-Lactate:NAD+ oxidoreductase (rxn00499_c0), EC 1.1.1.27
   NAD + L-Lactate <=> NADH + Pyruvate + H+  (cytosol)
   Genes: CCZ54162.1 or CCZ53702.1

5. D-glyceraldehyde-3-phosphate aldose-ketose-isomerase (rxn00747_c0), EC 5.3.1.1
   Glyceraldehyde3-phosphate <=> Glycerone-phosphate  (cytosol)
   Genes: CCZ55136.1

6. 2-Phospho-D-glycerate 2,3-phosphomutase (rxn01106_c0), EC 5.4.2.1, 5.4.2.11, 5.4.2.12
   2-Phospho-D-glycerate <=> 3-Phosphoglycerate  (cytosol)
   Genes: CCZ54676.1 or CCZ54994.1

7. 2-phospho-D-glycerate hydro-lyase (phosphoenolpyruvate-forming) (rxn00459_c0), EC 4.2.1.11
   2-Phospho-D-glycerate <=> H2O + Phosphoenolpyruvate  (cytosol)
   Genes: CCZ55135.1

8. alpha-D-Glucose 1-phosphate 1,6-phosphomutase (rxn00704_c0), EC 5.4.2.2, 5.4.2.5
   Glucose-1-phosphate <=> D-glucose-6-phosphate  (cytosol)
   Genes: CCZ54707.1

9. Acetaldehyde:NADP+ oxidoreductase (rxn00507_c0), EC 1.2.1.3, 1.2.1.4, 1.2.1.5
   H2O + NADP + Acetaldehyde <=> NADPH + Acetate + 2 H+  (cytosol)
   Genes: CCZ53381.1